Central Metabolism in an organism or community that the file does not name
Subsystem of JX_bin_19_pep (JianfengLiu1/Biohydrogen_GEMs_iMeta), a genome-scale metabolic model of an organism or community that the file does not name. It holds 3 reactions.
The model file names no subsystems; reactions are grouped by the subsystem or pathway that their identifiers have in BiGG, VMH, KEGG or MetaCyc, so a group may be only a fragment of its pathway.

1. Oxidative decarboxylation of acetolacate chemical
   (S)-2-Acetolactate + H+ + 0.5 O2 → CO2 + Diacetyl + H2O  (cytosol)

2. Glycerol-3-phosphate dehydrogenase (FAD), EC 1.1.5.3, 1.1.99.5
   Flavin adenine dinucleotide oxidized + Glycerol 3-phosphate ⇌ Dihydroxyacetone phosphate + Flavin adenine dinucleotide reduced  (cytosol)

3. Pyruvate synthase
   Coenzyme A + Ferredoxin (oxidized form 4:2) + Pyruvate ⇌ Acetyl-CoA + CO2 + Ferredoxin (reduced form 4:2) + H+  (cytosol)